Cell Envelope Biosynthesis Cellulose Metabolism in Pseudomonas putida KT2440
Subsystem of iJNP4SB_ME (SBGlab/PET2PHA), a genome-scale metabolic model of Pseudomonas putida KT2440. It holds 3 reactions and 5 genes.

1. cellulose synthase UDP forming
   H2O [cytosol] + 4 UDPglucose [cytosol] → 4 H [cytosol] + cellulose n4 repeating units [periplasm] + 4 UDP [cytosol]
   Genes: PP_2635 and PP_2636 and PP_2638

2. Endo 1 4 D glucanase cellolose
   H2O + cellulose n4 repeating units → 2 cellobiose  (periplasm)
   Genes: PP_2637

3. beta glucosidase periplasmic
   H2O + cellobiose → 2 D_Glucose  (periplasm)
   Genes: PP_1403